EMBL GEMs Blattabacterium sp Cryptocercus punctulatus str Cpu: Pentose phosphate pathway
Organism: Blattabacterium sp Cryptocercus punctulatus str Cpu
7 reactions and 6 genes.
The model file names no subsystems; reactions are grouped by the subsystem or pathway that their identifiers have in BiGG, VMH, KEGG or MetaCyc, so a group may be only a fragment of its pathway.

- Alpha-D-Ribose 5-phosphate ⇌ D-Ribulose 5-phosphate in the cytosol. Ribose-5-phosphate isomerase (EC 5.3.1.6), encoded by WP_014246218.1.
- D-Ribulose 5-phosphate ⇌ D-Xylulose 5-phosphate in the cytosol. Ribulose 5-phosphate 3-epimerase (EC 5.1.3.1), encoded by WP_014246260.1.
- Alpha-D-Ribose 5-phosphate + D-Xylulose 5-phosphate ⇌ Glyceraldehyde 3-phosphate + Sedoheptulose 7-phosphate in the cytosol. Transketolase (EC 2.2.1.1), encoded by WP_014246311.1 and WP_041178632.1.
- Glyceraldehyde 3-phosphate + Sedoheptulose 7-phosphate ⇌ D-Erythrose 4-phosphate + D-Fructose 6-phosphate in the cytosol. Transaldolase (EC 2.2.1.2), encoded by WP_014246147.1.
- Sedoheptulose 1,7-bisphosphate ⇌ Dihydroxyacetone phosphate + D-Erythrose 4-phosphate in the cytosol. Sedoheptulose 1,7-bisphosphate D-glyceraldehyde-3-phosphate-lyase (EC 4.1.2.13), encoded by WP_014246374.1.
- D-Erythrose 4-phosphate + D-Xylulose 5-phosphate ⇌ D-Fructose 6-phosphate + Glyceraldehyde 3-phosphate in the cytosol. Transketolase (EC 2.2.1.1), encoded by WP_014246311.1 and WP_041178632.1.
- ATP + Sedoheptulose 7-phosphate → ADP + H+ + Sedoheptulose 1,7-bisphosphate in the cytosol. Phosphofructokinase (s7p) (EC 2.7.1.11), no gene assigned.